# Pleckstrin homology domain-containing family A member 8 (gene PLEKHA8, UniProt Q96JA3, HMDBP07339, locus 7p21-p11.2); also called FAPP-2, PH domain-containing family A member 8, Phosphatidylinositol-four-phosphate adapter protein 2, Phosphoinositol 4-phosphate adapter protein 2, Serologically defined breast cancer antigen NY-BR-86, hFAPP2 (part 1 of 2)

Organism: Homo sapiens
Location: Cytoplasm
General function: Involved in glycolipid transporter activity
Specific function: Involved in TGN-to-plasma membrane transport and in the formation of post-Golgi constitutive carriers. May play a role in ensuring the coordination of the budding and the fission reactions
Domains: PH (PF00169), GLTP (PF08718)

## Associated metabolites
Phosphatidylinositol-3,4,5-trisphosphate; PI(16:0/16:0); PI(16:0/16:1(9Z)); PI(16:0/16:2(9Z,12Z)); PI(16:0/18:0); PI(16:0/18:1(11Z)); PI(16:0/18:1(9Z)); PI(16:0/18:2(9Z,12Z)); PI(16:0/20:0); PI(16:0/20:2(11Z,14Z)); PI(16:0/20:3(5Z,8Z,11Z)); PI(16:0/20:3(8Z,11Z,14Z)); PI(16:0/20:4(5Z,8Z,11Z,14Z)); PI(16:0/20:4(8Z,11Z,14Z,17Z)); PI(16:0/22:2(13Z,16Z)); PI(16:0/22:3(10Z,13Z,16Z)); PI(16:0/22:4(10Z,13Z,16Z,19Z)); PI(16:0/22:4(7Z,10Z,13Z,16Z)); PI(16:0/22:5(4Z,7Z,10Z,13Z,16Z)); PI(16:0/22:5(7Z,10Z,13Z,16Z,19Z)); PI(16:1(9Z)/16:0); PI(16:1(9Z)/16:1(9Z)); PI(16:1(9Z)/18:0); PI(16:1(9Z)/18:1(11Z)); PI(16:1(9Z)/18:1(9Z)); PI(16:2(9Z,12Z)/16:0); PI(16:2(9Z,12Z)/18:0); PI(16:2(9Z,12Z)/22:3(10Z,13Z,16Z)); PI(18:0/16:0); PI(18:0/16:1(9Z)); PI(18:0/16:2(9Z,12Z)); PI(18:0/18:0); PI(18:0/18:2(9Z,12Z)); PI(18:0/18:3(6Z,9Z,12Z)); PI(18:0/18:3(9Z,12Z,15Z)); PI(18:0/20:2(11Z,14Z)); PI(18:0/20:3(5Z,8Z,11Z)); PI(18:0/20:3(8Z,11Z,14Z)); PI(18:0/20:4(5Z,8Z,11Z,14Z)); PI(18:0/20:4(8Z,11Z,14Z,17Z)); PI(18:0/22:4(10Z,13Z,16Z,19Z)); PI(18:0/22:4(7Z,10Z,13Z,16Z)); PI(18:0/22:5(4Z,7Z,10Z,13Z,16Z)); PI(18:0/22:5(7Z,10Z,13Z,16Z,19Z)); PI(18:0/22:6(4Z,7Z,10Z,13Z,16Z,19Z)); PI(18:1(11Z)/16:0); PI(18:1(11Z)/16:1(9Z)); PI(18:1(11Z)/18:1(11Z)); PI(18:1(11Z)/18:1(9Z)); PI(18:1(11Z)/18:2(9Z,12Z)); PI(18:1(11Z)/18:3(6Z,9Z,12Z)); PI(18:1(11Z)/18:3(9Z,12Z,15Z)); PI(18:1(11Z)/20:1(11Z)); PI(18:1(11Z)/20:3(5Z,8Z,11Z)); PI(18:1(11Z)/20:3(8Z,11Z,14Z)); PI(18:1(11Z)/20:4(5Z,8Z,11Z,14Z)); PI(18:1(11Z)/20:4(8Z,11Z,14Z,17Z)); PI(18:1(9Z)/16:0); PI(18:1(9Z)/16:1(9Z)); PI(18:1(9Z)/18:1(11Z)); PI(18:1(9Z)/18:1(9Z)); PI(18:1(9Z)/18:2(9Z,12Z)); PI(18:1(9Z)/18:3(6Z,9Z,12Z)); PI(18:1(9Z)/18:3(9Z,12Z,15Z)); PI(18:1(9Z)/20:1(11Z)); PI(18:1(9Z)/20:3(5Z,8Z,11Z)); PI(18:1(9Z)/20:3(8Z,11Z,14Z)); PI(18:1(9Z)/20:4(5Z,8Z,11Z,14Z)); PI(18:1(9Z)/20:4(8Z,11Z,14Z,17Z)); PI(18:2(9Z,12Z)/16:0); PI(18:2(9Z,12Z)/18:0); PI(18:2(9Z,12Z)/18:1(11Z)); PI(18:2(9Z,12Z)/18:1(9Z)); PI(18:2(9Z,12Z)/18:2(9Z,12Z)); PI(18:2(9Z,12Z)/20:0); PI(18:2(9Z,12Z)/20:1(11Z)); PI(18:2(9Z,12Z)/20:2(11Z,14Z)); PI(18:2(9Z,12Z)/20:3(5Z,8Z,11Z)); PI(18:2(9Z,12Z)/20:3(8Z,11Z,14Z)); PI(18:2(9Z,12Z)/22:2(13Z,16Z)); PI(18:2(9Z,12Z)/22:3(10Z,13Z,16Z)); PI(18:3(6Z,9Z,12Z)/18:0); PI(18:3(6Z,9Z,12Z)/18:1(11Z)); PI(18:3(6Z,9Z,12Z)/18:1(9Z)); PI(18:3(6Z,9Z,12Z)/22:3(10Z,13Z,16Z)); PI(18:3(9Z,12Z,15Z)/18:0); PI(18:3(9Z,12Z,15Z)/18:1(11Z)); PI(18:3(9Z,12Z,15Z)/18:1(9Z)); PI(18:3(9Z,12Z,15Z)/22:3(10Z,13Z,16Z)); PI(20:0/16:0); PI(20:0/18:2(9Z,12Z)); PI(20:0/20:3(8Z,11Z,14Z)); PI(20:0/20:4(5Z,8Z,11Z,14Z)); PI(20:1(11Z)/18:1(11Z)); PI(20:1(11Z)/18:1(9Z)); PI(20:1(11Z)/18:2(9Z,12Z)); PI(20:1(11Z)/20:4(5Z,8Z,11Z,14Z)); PI(20:1(11Z)/20:4(8Z,11Z,14Z,17Z)); PI(20:2(11Z,14Z)/16:0); PI(20:2(11Z,14Z)/18:0); PI(20:2(11Z,14Z)/18:2(9Z,12Z)); PI(20:2(11Z,14Z)/20:2(11Z,14Z)); PI(20:3(5Z,8Z,11Z)/16:0); PI(20:3(5Z,8Z,11Z)/18:0); PI(20:3(5Z,8Z,11Z)/18:1(11Z)); PI(20:3(5Z,8Z,11Z)/18:1(9Z)); PI(20:3(5Z,8Z,11Z)/18:2(9Z,12Z)); PI(20:3(5Z,8Z,11Z)/20:3(5Z,8Z,11Z)); PI(20:3(5Z,8Z,11Z)/20:3(8Z,11Z,14Z)); PI(20:3(8Z,11Z,14Z)/16:0); PI(20:3(8Z,11Z,14Z)/18:0); PI(20:3(8Z,11Z,14Z)/18:1(11Z)); PI(20:3(8Z,11Z,14Z)/18:1(9Z)); PI(20:3(8Z,11Z,14Z)/18:2(9Z,12Z)); PI(20:3(8Z,11Z,14Z)/20:3(5Z,8Z,11Z)); PI(20:3(8Z,11Z,14Z)/20:3(8Z,11Z,14Z)); PI(20:4(5Z,8Z,11Z,14Z)/16:0); PI(20:4(5Z,8Z,11Z,14Z)/18:0); PI(20:4(5Z,8Z,11Z,14Z)/18:1(11Z)); PI(20:4(5Z,8Z,11Z,14Z)/18:1(9Z)); PI(20:4(5Z,8Z,11Z,14Z)/20:0); PI(20:4(5Z,8Z,11Z,14Z)/20:1(11Z)); PI(20:4(8Z,11Z,14Z,17Z)/16:0); PI(20:4(8Z,11Z,14Z,17Z)/18:0); PI(20:4(8Z,11Z,14Z,17Z)/18:1(11Z)); PI(20:4(8Z,11Z,14Z,17Z)/18:1(9Z)); PI(20:4(8Z,11Z,14Z,17Z)/20:0); PI(20:4(8Z,11Z,14Z,17Z)/20:1(11Z)); PI(22:2(13Z,16Z)/16:0); PI(22:2(13Z,16Z)/18:2(9Z,12Z)); PI(22:3(10Z,13Z,16Z)/16:0); PI(22:3(10Z,13Z,16Z)/16:2(9Z,12Z)); PI(22:3(10Z,13Z,16Z)/18:2(9Z,12Z)); PI(22:3(10Z,13Z,16Z)/18:3(6Z,9Z,12Z)); PI(22:3(10Z,13Z,16Z)/18:3(9Z,12Z,15Z)); PI(22:4(10Z,13Z,16Z,19Z)/16:0); PI(22:4(10Z,13Z,16Z,19Z)/18:0); PI(22:4(7Z,10Z,13Z,16Z)/16:0); PI(22:4(7Z,10Z,13Z,16Z)/18:0); PI(22:5(4Z,7Z,10Z,13Z,16Z)/16:0); PI(22:5(4Z,7Z,10Z,13Z,16Z)/18:0); PI(22:5(7Z,10Z,13Z,16Z,19Z)/16:0); PI(22:5(7Z,10Z,13Z,16Z,19Z)/18:0); PI(22:6(4Z,7Z,10Z,13Z,16Z,19Z)/18:0); PIP(16:0/22:4(10Z,13Z,16Z,19Z)); PIP(16:0/18:0); PIP(16:0/18:1(11Z)); PIP[3'](16:0/18:1(9Z)); PIP(16:0/18:2(9Z,12Z)); PIP(16:0/20:1(11Z)); PIP(16:0/20:2(11Z,14Z)); PIP(16:0/20:3(5Z,8Z,11Z)); PIP(16:0/20:3(8Z,11Z,14Z)); PIP(16:0/20:4(5Z,8Z,11Z,14Z)); PIP(16:0/20:4(8Z,11Z,14Z,17Z)); PIP(16:0/22:2(13Z,16Z)); PIP(16:0/22:4(7Z,10Z,13Z,16Z)); PIP(16:0/22:5(4Z,7Z,10Z,13Z,16Z)); PIP(16:0/22:5(7Z,10Z,13Z,16Z,19Z)); PIP(16:1(9Z)/16:1(9Z)); PIP(16:1(9Z)/18:0); PIP(16:1(9Z)/18:1(11Z)); PIP(16:1(9Z)/18:1(9Z)); PIP(16:2(9Z,12Z)/16:0); PIP(16:2(9Z,12Z)/18:0); PIP(16:2(9Z,12Z)/22:3(10Z,13Z,16Z)); PIP(18:0/16:0); PIP(18:0/16:1(9Z)); PIP(18:0/16:2(9Z,12Z)); PIP(18:0/18:1(11Z)); PIP(18:0/18:1(9Z)); PIP(18:0/18:2(9Z,12Z)); PIP(18:0/18:3(6Z,9Z,12Z)); PIP(18:0/18:3(9Z,12Z,15Z)); PIP(18:0/20:3(5Z,8Z,11Z)); PIP(18:0/20:3(8Z,11Z,14Z)); PIP(18:0/20:4(5Z,8Z,11Z,14Z)); PIP(18:0/20:4(8Z,11Z,14Z,17Z)); PIP(18:1(11Z)/16:0); PIP(18:1(11Z)/16:1(9Z)); PIP(18:1(11Z)/18:0); PIP(18:1(11Z)/18:1(11Z)); PIP(18:1(11Z)/18:1(9Z)); PIP(18:1(11Z)/18:2(9Z,12Z)); PIP(18:1(11Z)/18:3(6Z,9Z,12Z)); PIP(18:1(11Z)/20:3(5Z,8Z,11Z)); PIP(18:1(11Z)/20:3(8Z,11Z,14Z)); PIP(18:1(11Z)/20:4(5Z,8Z,11Z,14Z)); PIP(18:1(11Z)/20:4(8Z,11Z,14Z,17Z)); PIP(18:1(15Z)/20:1(11Z)); PIP(18:1(9Z)/16:0); PIP(18:1(9Z)/16:1(9Z)); PIP(18:1(9Z)/18:0); PIP(18:1(9Z)/18:1(11Z)); PIP(18:1(9Z)/18:1(9Z)); PIP(18:1(9Z)/18:2(9Z,12Z)); PIP(18:1(9Z)/20:1(11Z)); PIP(18:1(9Z)/20:3(5Z,8Z,11Z)); PIP(18:1(9Z)/20:3(8Z,11Z,14Z)); PIP(18:1(9Z)/20:4(5Z,8Z,11Z,14Z)); PIP(18:1(9Z)/20:4(8Z,11Z,14Z,17Z)); PIP(18:1(9Z)/18:3(6Z,9Z,12Z)); PIP(18:2(9Z,12Z)/16:0); PIP(18:2(9Z,12Z)/18:0); PIP(18:2(9Z,12Z)/18:1(11Z)); PIP(18:2(9Z,12Z)/18:1(9Z)); PIP(18:2(9Z,12Z)/18:2(9Z,12Z)); PIP(18:2(9Z,12Z)/20:0); PIP(18:2(9Z,12Z)/20:1(11Z)); PIP(18:2(9Z,12Z)/20:2(11Z,14Z)); PIP(18:2(9Z,12Z)/20:3(5Z,8Z,11Z)); PIP(18:2(9Z,12Z)/20:3(8Z,11Z,14Z)); PIP(18:3(6Z,9Z,12Z)/18:0); PIP(18:3(6Z,9Z,12Z)/18:1(11Z)); PIP(18:3(6Z,9Z,12Z)/18:1(9Z)); PIP(18:3(9Z,12Z,15Z)/18:0); PIP(20:0/18:2(9Z,12Z)); PIP(20:1(11Z)/16:0); PIP(20:1(11Z)/18:1(11Z)); PIP(20:1(11Z)/18:1(9Z)); PIP(20:1(11Z)/18:2(9Z,12Z)); PIP(20:2(11Z,14Z)/18:0); PIP(20:2(11Z,14Z)/16:0); PIP(20:2(11Z,14Z)/18:2(9Z,12Z)); PIP(20:3(5Z,8Z,11Z)/16:0); PIP(20:3(5Z,8Z,11Z)/18:0); PIP(20:3(5Z,8Z,11Z)/18:1(11Z)); PIP(20:3(5Z,8Z,11Z)/18:1(9Z)); PIP(20:3(5Z,8Z,11Z)/18:2(9Z,12Z)); PIP(20:3(8Z,11Z,14Z)/16:0); PIP(20:3(8Z,11Z,14Z)/18:0); PIP(20:3(8Z,11Z,14Z)/18:1(11Z)); PIP(20:3(8Z,11Z,14Z)/18:1(9Z)); PIP(20:3(8Z,11Z,14Z)/18:2(9Z,12Z)); PIP(20:4(5Z,8Z,11Z,14Z)/16:0); PIP(20:4(5Z,8Z,11Z,14Z)/18:0); PIP(20:4(5Z,8Z,11Z,14Z)/18:1(11Z)); PIP(20:4(5Z,8Z,11Z,14Z)/18:1(9Z)); PIP(20:4(8Z,11Z,14Z,17Z)/16:0); PIP(20:4(8Z,11Z,14Z,17Z)/18:0); PIP(20:4(8Z,11Z,14Z,17Z)/18:1(11Z)); PIP(20:4(8Z,11Z,14Z,17Z)/18:1(9Z)); PIP(22:2(13Z,16Z)/16:0); PIP(22:3(10Z,13Z,16Z)/16:2(9Z,12Z)); PIP(22:4(10Z,13Z,16Z,19Z)/16:0); PIP(22:4(7Z,10Z,13Z,16Z)/16:0); PIP(22:5(4Z,7Z,10Z,13Z,16Z)/16:0); PIP(22:5(7Z,10Z,13Z,16Z,19Z)/16:0); PIP2(16:0/16:0); PIP2(16:0/16:1(9Z)); PIP2(16:0/16:2(9Z,12Z)); PIP2(16:0/18:0); PIP2(16:0/18:1(11Z)); PIP2(16:0/18:1(9Z)); PIP2(16:0/18:2(9Z,12Z)); PIP2(16:0/20:1(11Z)); PIP2(16:0/20:2(11Z,14Z)); PIP2(16:0/20:3(5Z,8Z,11Z)); PIP2(16:0/20:3(8Z,11Z,14Z)); PIP2(16:0/20:4(5Z,8Z,11Z,14Z)); PIP2(16:0/20:4(8Z,11Z,14Z,17Z)); PIP2(16:0/22:2(13Z,16Z)); PIP2(16:0/22:3(10Z,13Z,16Z)); PIP2(16:0/22:4(10Z,13Z,16Z,19Z)); PIP2(16:0/22:4(7Z,10Z,13Z,16Z)); PIP2(16:0/22:5(4Z,7Z,10Z,13Z,16Z)); PIP2(16:0/22:5(7Z,10Z,13Z,16Z,19Z)); PIP2(16:1(9Z)/16:0); PIP2(16:1(9Z)/16:1(9Z)); PIP2(16:1(9Z)/18:0); PIP2(16:1(9Z)/18:1(11Z)); PIP2(16:1(9Z)/18:1(9Z)); PIP2(16:2(9Z,12Z)/16:0); PIP2(16:2(9Z,12Z)/18:0); PIP2(16:2(9Z,12Z)/22:3(10Z,13Z,16Z)); PIP2(18:0/16:0); PIP2(18:0/16:1(9Z)); PIP2(18:0/16:2(9Z,12Z)); PIP2(18:0/18:1(11Z)); PIP2(18:0/18:1(9Z)); PIP2(18:0/18:2(9Z,12Z)); PIP2(18:0/18:3(6Z,9Z,12Z)); PIP2(18:0/18:3(9Z,12Z,15Z)); PIP2(18:0/20:2(11Z,14Z)); PIP2(18:0/20:3(5Z,8Z,11Z)); PIP2(18:0/20:3(8Z,11Z,14Z)); PIP2(18:0/20:4(5Z,8Z,11Z,14Z)); PIP2(18:0/20:4(8Z,11Z,14Z,17Z)); PIP2(18:1(11Z)/16:0); PIP2(18:1(11Z)/16:1(9Z)); PIP2(18:1(11Z)/18:0); PIP2(18:1(11Z)/18:1(11Z)); PIP2(18:1(11Z)/18:1(9Z)); PIP2(18:1(11Z)/18:2(9Z,12Z)); PIP2(18:1(11Z)/18:3(6Z,9Z,12Z)); PIP2(18:1(11Z)/18:3(9Z,12Z,15Z)); PIP2(18:1(11Z)/20:1(11Z)); PIP2(18:1(11Z)/20:3(5Z,8Z,11Z)); PIP2(18:1(11Z)/20:3(8Z,11Z,14Z)); PIP2(18:1(11Z)/20:4(5Z,8Z,11Z,14Z)); PIP2(18:1(11Z)/20:4(8Z,11Z,14Z,17Z)); PIP2(18:1(9Z)/16:0); PIP2(18:1(9Z)/16:1(9Z)); PIP2(18:1(9Z)/18:0); PIP2(18:1(9Z)/18:1(11Z)); PIP2(18:1(9Z)/18:1(9Z)); PIP2(18:1(9Z)/18:2(9Z,12Z)); PIP2(18:1(9Z)/18:3(6Z,9Z,12Z)); PIP2(18:1(9Z)/18:3(9Z,12Z,15Z)); PIP2(18:1(9Z)/20:1(11Z)); PIP2(18:1(9Z)/20:3(5Z,8Z,11Z)); PIP2(18:1(9Z)/20:3(8Z,11Z,14Z)); PIP2(18:1(9Z)/20:4(5Z,8Z,11Z,14Z)); PIP2(18:1(9Z)/20:4(8Z,11Z,14Z,17Z)); PIP2(18:2(9Z,12Z)/16:0); PIP2(18:2(9Z,12Z)/18:0); PIP2(18:2(9Z,12Z)/18:1(11Z)); PIP2(18:2(9Z,12Z)/18:1(9Z)); PIP2(18:2(9Z,12Z)/18:2(9Z,12Z)); PIP2(18:2(9Z,12Z)/20:0); PIP2(18:2(9Z,12Z)/20:1(11Z)); PIP2(18:2(9Z,12Z)/20:2(11Z,14Z)); PIP2(18:2(9Z,12Z)/20:3(5Z,8Z,11Z)); PIP2(18:2(9Z,12Z)/20:3(8Z,11Z,14Z)); PIP2(18:3(6Z,9Z,12Z)/18:0); PIP2(18:3(6Z,9Z,12Z)/18:1(11Z)); PIP2(18:3(6Z,9Z,12Z)/18:1(9Z)); PIP2(18:3(9Z,12Z,15Z)/18:0); PIP2(18:3(9Z,12Z,15Z)/18:1(11Z)); PIP2(18:3(9Z,12Z,15Z)/18:1(9Z)); PIP2(20:0/18:2(9Z,12Z)); PIP2(20:1(11Z)/16:0); PIP2(20:1(11Z)/18:1(11Z)); PIP2(20:1(11Z)/18:1(9Z)); PIP2(20:1(11Z)/18:2(9Z,12Z)); PIP2(20:2(11Z,14Z)/16:0); PIP2(20:2(11Z,14Z)/18:0); PIP2(20:2(11Z,14Z)/18:2(9Z,12Z)); PIP2(20:3(5Z,8Z,11Z)/16:0); PIP2(20:3(5Z,8Z,11Z)/18:0); PIP2(20:3(5Z,8Z,11Z)/18:1(11Z)); PIP2(20:3(5Z,8Z,11Z)/18:1(9Z)); PIP2(20:3(5Z,8Z,11Z)/18:2(9Z,12Z)); PIP2(20:3(8Z,11Z,14Z)/16:0); PIP2(20:3(8Z,11Z,14Z)/18:0); PIP2(20:3(8Z,11Z,14Z)/18:1(11Z)); PIP2(20:3(8Z,11Z,14Z)/18:1(9Z)); PIP2(20:3(8Z,11Z,14Z)/18:2(9Z,12Z)); PIP2(20:4(5Z,8Z,11Z,14Z)/16:0); PIP2(20:4(5Z,8Z,11Z,14Z)/18:0); PIP2(20:4(5Z,8Z,11Z,14Z)/18:1(11Z)); PIP2(20:4(5Z,8Z,11Z,14Z)/18:1(9Z)); PIP2(20:4(8Z,11Z,14Z,17Z)/16:0); PIP2(20:4(8Z,11Z,14Z,17Z)/18:0); PIP2(20:4(8Z,11Z,14Z,17Z)/18:1(11Z)); PIP2(20:4(8Z,11Z,14Z,17Z)/18:1(9Z)); PIP2(22:2(13Z,16Z)/16:0); PIP2(22:3(10Z,13Z,16Z)/16:0); PIP2(22:3(10Z,13Z,16Z)/16:2(9Z,12Z)); PIP2(22:4(10Z,13Z,16Z,19Z)/16:0); PIP2(22:4(7Z,10Z,13Z,16Z)/16:0); PIP2(22:5(4Z,7Z,10Z,13Z,16Z)/16:0); PIP2(22:5(7Z,10Z,13Z,16Z,19Z)/16:0); PIP3(16:0/16:0); PIP3(16:0/16:1(9Z)); PIP3(16:0/18:1(11Z)); PIP3(16:0/18:1(9Z)); PIP3(18:0/16:1(9Z)); PIP3(18:0/18:1(11Z)); PIP3(18:0/18:1(9Z)); PIP3(18:1(11Z)/18:1(11Z)); PIP3(18:1(11Z)/18:1(9Z)); PIP3(18:1(11Z)/20:3(5Z,8Z,11Z)); PIP3(18:1(11Z)/20:3(8Z,11Z,14Z)); PIP3(18:1(9Z)/18:1(11Z)); PIP3(18:1(9Z)/18:1(9Z)); PIP3(18:1(9Z)/20:3(5Z,8Z,11Z)); PIP3(18:1(9Z)/20:3(8Z,11Z,14Z)); PIP3(18:2(9Z,12Z)/20:1(11Z)); Cer(d18:1/12:0); Cer(d18:1/18:1(9Z)); Cer(d18:1/16:0); Cer(d18:1/18:0); Cer(d18:1/20:0); Cer(d18:1/22:0); Cer(d18:1/24:1(15Z)); Cer(d18:1/26:0); Cer(d18:1/24:0); Cer(d18:1/25:0); Cer(t18:0/16:0); Cer(d18:1/23:0); Cer(d18:0/12:0); Cer(d18:0/14:0); Cer(d18:0/16:0); Cer(d18:0/18:0); Cer(d18:0/18:1(11Z)); Cer(d18:0/18:1(9Z)); Cer(d18:0/20:0); Cer(d18:0/22:0); Cer(d18:0/22:1(13Z)); Cer(d18:0/23:0); Cer(d18:0/24:0); Cer(d18:0/24:1(15Z)); Cer(d18:0/25:0); Cer(d18:0/26:0); Cer(d18:0/26:1(17Z)); Cer(d18:1/14:0); Cer(d18:1/18:1(11Z)); Cer(d18:1/22:1(13Z)); Sphingosine; Sphingosine 1-phosphate; Glucosylsphingosine; Galactosylsphingosine; Phytosphingosine; Phytosphingosine-1-P; Sphinganine; Sphinganine 1-phosphate; 3-Dehydrosphinganine; 3-O-Sulfogalactosylceramide (d18:1/24:0); Galabiosylceramide (d18:1/9Z-18:1); Galabiosylceramide (d18:1/16:0); Galabiosylceramide (d18:1/18:0); Galabiosylceramide (d18:1/20:0); Galabiosylceramide (d18:1/22:0); Galabiosylceramide (d18:1/24:1(15Z)); Galabiosylceramide (d18:1/26:1(17Z)); Galabiosylceramide (d18:1/26:0); Galabiosylceramide (d18:1/24:0); Galabiosylceramide (d18:1/25:0); LacCer(d18:1/12:0); LacCer(d18:1/24:1(15Z)); LacCer(d18:1/26:1(17Z)); LacCer(d18:1/26:0); LacCer(d18:1/25:0); Trihexosylceramide (d18:1/12:0); Trihexosylceramide (d18:1/9Z-18:1); Trihexosylceramide (d18:1/16:0); Trihexosylceramide (d18:1/18:0); Trihexosylceramide (d18:1/20:0); Trihexosylceramide (d18:1/22:0); Trihexosylceramide (d18:1/24:1(15Z)); Trihexosylceramide (d18:1/26:1(17Z)); Trihexosylceramide (d18:1/24:0); Trihexosylceramide (d18:1/25:0); Tetrahexosylceramide (d18:1/12:0); Tetrahexosylceramide (d18:1/9Z-18:1); Tetrahexosylceramide (d18:1/16:0); Tetrahexosylceramide (d18:1/18:0); Tetrahexosylceramide (d18:1/20:0); Tetrahexosylceramide (d18:1/22:0); Tetrahexosylceramide (d18:1/24:1(15Z)); Tetrahexosylceramide (d18:1/26:1(17Z)); Tetrahexosylceramide (d18:1/26:0); Tetrahexosylceramide (d18:1/24:0); Tetrahexosylceramide (d18:1/25:0); GlcCer(d18:1/12:0); GlcCer(d18:1/9Z-18:1); GlcCer(d18:1/16:0); GlcCer(d18:1/18:0); GlcCer(d18:1/20:0); GlcCer(d18:1/22:0); GlcCer(d18:1/24:1(15Z)); GlcCer(d18:1/26:1(17Z)); GlcCer(d18:1/26:0); GlcCer(d18:1/24:0); GlcCer(d18:1/25:0); LacCer(d18:1/16:0); Dihydroceramide; Galactosylceramide (d18:1/16:0); Galactosylceramide (d18:1/18:0); Galactosylceramide (d18:1/20:0); Galactosylceramide (d18:1/22:0); Galactosylceramide (d18:1/24:1(15Z)); Galactosylceramide (d18:1/26:1(17Z)); Galactosylceramide (d18:1/18:1(9Z)); LacCer(d18:1/18:0); Lactosyceramide (d18:1/18:1(9Z)); LacCer(d18:1/22:0); LacCer(d18:1/24:0); Inositol-P-ceramide